AGORA2 Bacillus cereus AH1272: Sulfur metabolism
Organism: Bacillus cereus AH1272
12 reactions and 27 genes.

1. S-Alkyl-L-cysteine S-oxide alkyl-sulfenate-lyase (ACOASL)
   S-Alkyl-L-cysteine S-oxide <=> 2-aminoacrylic acid + Alkyl sulfenate  (cytosol)
   Genes: WP_000122287.1 or BCERE0029_RS19910 or BCERE0029_RS23145 or WP_001175867.1 or WP_001201899.1

2. Adenosine phosphosulfate reductase (Menaquinol) (APSRmq), EC 1.8.4.8
   Menaquinol 8 + Phosphoadenosine phosphosulfate => 2 H+ + Menaquinone 8 + adenosine 3,5-bismonophosphate(4-) + Sulfite  (cytosol)
   Genes: 526993.3.5306_12.peg

3. Sulfite reductase (ferredoxin) (FXXRDO), EC 1.8.7.1
   3 Oxidized ferredoxin + 3 H2O + Hydrogen sulfide <=> 3 Reduced ferredoxin + 2 H+ + Sulfite  (cytosol)
   Genes: BCERE0029_RS06965

4. sulfite reductase (NADPH2) (SULRi), EC 1.8.1.2
   5 H+ + 3 NADPH + Sulfite => 3 H2O + Hydrogen sulfide + 3 NADP+  (cytosol)
   Genes: 526993.3.2650_15.peg

5. Thiosulfate thiol sulfurtransferase (TSULST)
   2 Reduced glutathione + thiosulfate(2-) <=> Oxidized glutathione + Hydrogen sulfide + Sulfite  (cytosol)
   Genes: WP_001020755.1 or WP_000973749.1 or WP_033656625.1 or BCERE0029_RS20885 or BCERE0029_RS20655

6. thiol-containing-reductant:hydroperoxide oxidoreductase (H2O2OR)
   2 Aryl thiol + Hydroperoxide <=> H2O + alcohol + Oxidized thiol-containing reductant (R-S-S-R)  (cytosol)
   Genes: WP_000633720.1 or WP_000924419.1

7. 2-mercaptoethanesulfonate,acetoacetate:NADP+ oxidoreductase (MESAAOR)
   Acetoacetate + Coenzyme M + NADP+ <=> CO2 + NADPH + 2-(2-Oxopropylthio)ethanesulfonate  (cytosol)
   Genes: WP_001288070.1

8. S-Methyl-3-phospho-1-thio-D-glycerate phosphohydrolase (MPTGPH)
   H2O + S-Methyl-3-phospho-1-thio-D-glycerate <=> H+ + S-Methyl-1-thio-D-glycerate + phosphate  (cytosol)
   Genes: BCERE0029_RS10545 or WP_000278473.1

9. Sulfoacetaldehyde acetyltransferase (SACALDACT), EC 2.3.3.15
   phosphate + Sulfoacetaldehyde => Acetyl phosphate + H+ + Sulfite  (cytosol)
   Genes: BCERE0029_RS11120

10. FMN-dependent monooxygenase taurine (TFMO2)
   Reduced FMN + O2 + Taurine => Aminoacetaldehyde + FMN + H2O + H+ + Sulfite  (cytosol)
   Genes: WP_000455638.1 or BCERE0029_RS13720 or WP_000422266.1

11. AMP,sulfite:thioredoxin-disulfide oxidoreductase(adenosine-5-phosphosulfate-forming) (PAAMOR), EC 1.8.4.10
   H2O + Phosphoadenosine phosphosulfate + Reduced thioredoxin => AMP + 2 H+ + phosphate + Sulfite + Oxidized thioredoxin  (cytosol)
   Genes: BCERE0029_RS06980 and BCERE0029_RS06980

12. Thioredoxin reductase (EC 1.8.1.9) (TRDRr)
   H+ + NADPH + Oxidized thioredoxin <=> NADP+ + Reduced thioredoxin  (cytosol)
   Genes: BCERE0029_RS07405 or BCERE0029_RS01550 or BCERE0029_RS24230 or BCERE0029_RS23245